iCre1355_auto (FarukEfe/McMasterU-iGEM-2025-Modelling): genome-scale metabolic model of Chlamydomonas reinhardtii
File iCre1355_auto.xml in the GitHub repository FarukEfe/McMasterU-iGEM-2025-Modelling.

The model has 2407 reactions, 1857 metabolites and 1469 genes. Metabolites by compartment: cytosol 741, chloroplast 478, mitochondria 307, extra-organism 80, glyoxysome 75, nucleus 50, thylakoid Lumen 45, flagellum 30, Golgi Apparatus 26, eyespot 24, inner Mitochondrial membrane space 1.

Subsystems (reactions, genes):
- Glycerolipid metabolism: 348, 65
- Transport, chloroplast: 132, 70
- Transport, mitochondria: 129, 76
- Purine metabolism: 119, 128
- Pyrimidine metabolism: 76, 53
- Glycerophospholipid metabolism: 74, 41
- Transport, extracellular: 74, 56
- Fatty acid biosynthesis: 62, 30
- Porphyrin and chlorophyll metabolism: 58, 65
- Exchange: 55, 0
- Biosynthesis of steroids: 53, 38
- Glycolysis / Gluconeogenesis: 49, 55
- Fatty acid metabolism: 46, 25
- Pyruvate metabolism: 44, 66
- Glycine, serine and threonine metabolism: 39, 51
- Phenylalanine, tyrosine and tryptophan biosynthesis: 38, 32
- Arginine and proline metabolism: 37, 28
- Demand: 36, 0
- Inositol phosphate metabolism: 36, 26
- Carbon fixation: 35, 60
- Valine, leucine and isoleucine degradation: 33, 22
- Transport, glyoxysome: 32, 29
- Valine, leucine and isoleucine biosynthesis: 29, 21
- Carotenoid biosynthesis: 28, 21
- Methionine metabolism: 28, 25
- Alanine and aspartate metabolism: 26, 35
- Glutamate metabolism: 26, 33
- Histidine metabolism: 26, 17
- N-Glycan biosynthesis: 26, 23
- TCA cycle: 25, 23
- Fatty acid elongation in mitochondria: 24, 5
- Galactose metabolism: 23, 20
- O-Glycan biosynthesis: 23, 15
- Nitrogen metabolism: 22, 32
- Pantothenate and CoA biosynthesis: 22, 19
- Reactions with no subsystem: 22, 92
- Glyoxylate metabolism: 21, 36
- Propanoate metabolism: 21, 17
- Nicotinate and nicotinamide metabolism: 20, 24
- Butanoate metabolism: 19, 12
- Folate biosynthesis: 19, 15
- Pentose phosphate pathway: 19, 18
- Biotin metabolism: 18, 16
- Selenoamino acid metabolism: 18, 18
- Transport, thylakoid lumen: 18, 3
- One carbon pool by folate: 17, 13
- Retinol metabolism: 16, 15
- Cysteine metabolism: 15, 21
- Fructose and mannose metabolism: 15, 19
- Starch and sucrose metabolism: 15, 22
- Transport, nucleus: 15, 12
- Ascorbate and aldarate metabolism: 14, 12
- Sphingolipid metabolism: 14, 17
- Riboflavin metabolism: 13, 14
- Vitamin B6 metabolism: 13, 12
- beta-Alanine metabolism: 12, 14
- Biosynthesis of unsaturated fatty acids: 12, 18
- Cysteine and methionine metabolism: 12, 12
- Oxidative phosphorylation: 12, 79
- Spectral decomposition: 12, 0
- Transport, eyespot: 12, 0
- Sulfur metabolism: 11, 36
- Drug metabolism - cytochrome P450: 11, 6
- Lysine biosynthesis: 11, 15
- CO2 fixation: 11, 20
- Amino sugar and nucleotide sugar metabolism: 10, 11
- Urea cycle and metabolism of amino groups: 10, 7
- Drug metabolism - other enzymes: 10, 13
- Glutathione metabolism: 10, 12
- Thiamine metabolism: 9, 8
- Glycolysis / Gluconeogenesis;Carbon fixation: 8, 12
- Polyamine metabolism: 8, 15
- Transport, flagella: 7, 5
- Transport, Golgi: 7, 1
- Tyrosine metabolism: 7, 9
- Arginine and proline metabolism;Urea cycle and metabolism of amino groups: 6, 4
- Glycolysis / Gluconeogenesis;Alanine and aspartate metabolism: 6, 10
- Starch metabolism: 6, 30
- Valine, leucine and isoleucine degradation;Valine, leucine and isoleucine biosynthesis: 6, 2
- Pentose phosphate pathway;Carbon fixation: 5, 4
- TCA cycle;CO2 fixation: 5, 6
- Terpenoid backbone biosynthesis: 5, 2
- Cofactor recycling: 4, 11
- Linoleic acid metabolism: 4, 2
- Methionine metabolism;Urea cycle and metabolism of amino groups: 4, 3
- Nitrogen metabolism;Histidine metabolism: 4, 0
- TCA cycle;Carbon fixation;CO2 fixation: 4, 5
- Alanine and aspartate metabolism;Glycine, serine and threonine metabolism: 3, 6
- beta-Alanine metabolism;Pyrimidine metabolism: 3, 3
- Glutamate metabolism;Nitrogen metabolism: 3, 4
- Glycine, serine and threonine metabolism;Lysine biosynthesis: 3, 5
- Glyoxylate metabolism;Pyruvate metabolism: 3, 1
- Pyruvate metabolism;Glyoxylate metabolism: 3, 12
- Urea degradation: 3, 3
- Biomass: 3, 0
- Alanine and aspartate metabolism;Nitrogen metabolism: 2, 5
- Callose biosynthesis: 2, 7
- Cysteine metabolism;Sulfur metabolism: 2, 3
- Glutamate metabolism;Glutathione metabolism: 2, 2
- Glutamate metabolism;Nitrogen metabolism;Arginine and proline metabolism: 2, 0
- Glycolysis / Gluconeogenesis;Pyruvate metabolism: 2, 1
- High-mannose type N-glycan biosynthesis: 2, 4
- Methane metabolism: 2, 4
- Pentose and glucuronate interconversions: 2, 2
- TCA cycle;Oxidative phosphorylation: 2, 3
- TCA cycle;Pyruvate metabolism;Carbon fixation: 2, 1
- ATP maintenance: 1, 0
- Carbon fixation;Glutamate metabolism;Alanine and aspartate metabolism: 1, 4
- Carbon fixation;Pyruvate metabolism: 1, 6
- Glutamate metabolism;Arginine and proline metabolism: 1, 2
- Glycolysis / Gluconeogenesis;Alanine and aspartate metabolism;Glycine, serine and threonine metabolism: 1, 1
- Glycolysis / Gluconeogenesis;Valine, leucine and isoleucine degradation: 1, 2
- Glyoxylate and dicarboxylate metabolism: 1, 2
- Glyoxylate metabolism;CO2 fixation: 1, 1
- Protein synthesis: 1, 0
- Pyruvate metabolism;CO2 fixation: 1, 8
- Starch and sucrose metabolism;Galactose metabolism: 1, 1
- TCA cycle;Alanine and aspartate metabolism: 1, 1
- Tryptophan metabolism: 1, 3

Biomass reaction spectral decomposition of growth room: photon (380 to 750 nm, visible spectrum) [extra-organism] => 4.11266e-05 photon (281 to 306 nm, UVB) [cytosol] + 0.0754123 photon (406 to 454 nm, indigo/blue) [thylakoid Lumen] + 0.117406 photon (378 to 482 nm, violet/blue) [thylakoid Lumen] + 0.0830332 photon (417 to 472 nm, indigo/blue) [chloroplast] + 0.0941283 photon (451 to 526 nm, blue/green) [eyespot] + 0.20333 photon (608 to 666 nm, orange/red) [chloroplast] + 0.0570026 photon (659 to 684 nm, red) [thylakoid Lumen] + 0.0643077 photon (662 to 691 nm, red) [thylakoid Lumen]

Biomass reaction Biomass (photoautotrophic) updated: 92.4316 ATP [cytosol] + 92.4 H2O [cytosol] + 0.866035 L-Alanyl-tRNA(Ala) [cytosol] + 0.47517 L-Arginyl-tRNA(Arg) [cytosol] + 0.214593 L-Asparaginyl-tRNA(Asn) [cytosol] + 0.214593 L-Aspartyl-tRNA(Asp) [cytosol] + 0.00766402 L-Cysteinyl-tRNA(Cys) [cytosol] + 0.256745 L-Glutaminyl-tRNA(Gln) [cytosol] + 0.256745 L-Glutamyl-tRNA(Glu) [cytosol] + 0.325721 Glycyl-tRNA(Gly) [cytosol] + 0.00383201 L-Histidyl-tRNA(His) [cytosol] + 0.103464 L-Isoleucyl-tRNA(Ile) [cytosol] + 0.260577 L-Leucyl-tRNA(Leu) [cytosol] + 0.0574802 L-Lysine-tRNA (Lys) [cytosol] + 0.00766402 L-Methionyl-tRNA (Met) [cytosol] + 0.107296 L-Phenylalanyl-tRNA(Phe) [cytosol] + 0.149448 L-Prolyl-tRNA(Pro) [cytosol] + 0.0651442 L-Seryl-tRNA(Ser) [cytosol] + 0.260577 L-Threonyl-tRNA(Thr) [cytosol] + 0.00383201 L-Tryptophanyl-tRNA(Trp) [cytosol] + 0.00383201 L-Tyrosyl-tRNA(Tyr) [cytosol] + 0.187769 L-Valyl-tRNA(Val) [cytosol] + 0.00122008 dATP [cytosol] + 0.00217815 dCTP [cytosol] + 0.00217662 dGTP [cytosol] + 0.00122093 dTTP [cytosol] + 0.0563843 CTP [cytosol] + 0.0563447 GTP [cytosol] + 0.0316053 UTP [cytosol] + 0.00320396 starch n=300 repeat units (80 repeat units amylose, 220 repeat units amylopectin, corresponds to maize starch) [chloroplast] + 0.164181 D-Mannose [cytosol] + 0.262071 L-Arabinose [cytosol] + 0.348498 D-Galactose [cytosol] + 0.0284491 Monogalactosyldiacylglycerol (1-(9Z,12Z,15Z)-octadecatrienoyl,2-(4Z,7Z,10Z,13Z)-hexadecatetraenoyl, 18:3(9Z,12Z,15Z)/16:4(4Z,7Z,10Z,13Z)) [chloroplast] + 0.00324254 Monogalactosyldiacylglycerol (1-(9Z,12Z,15Z)-octadecatrienoyl,2-(7Z,10Z,13Z)-hexadecatrienoyl, 18:3(9Z,12Z,15Z)/16:3(7Z,10Z,13Z)) [chloroplast] + 0.00324254 Monogalactosyldiacylglycerol (1-(9Z,12Z,15Z)-octadecatrienoyl,2-(4Z,7Z,10Z)-hexadecatrienoyl, 18:3(9Z,12Z,15Z)/16:3(4Z,7Z,10Z)) [chloroplast] + 0.00324254 Monogalactosyldiacylglycerol (1-(9Z,12Z)-octadecadienoyl,2-(4Z,7Z,10Z,13Z)-hexadecatetraenoyl, 18:2(9Z,12Z)/16:4(4Z,7Z,10Z,13Z)) [chloroplast] + 0.000404224 Monogalactosyldiacylglycerol (1-(9Z,12Z)-octadecadienoyl,2-(7Z,10Z,13Z)-hexadecatrienoyl, 18:2(9Z,12Z)/16:3(7Z,10Z,13Z)) [chloroplast] + 0.000404224 Monogalactosyldiacylglycerol (1-(9Z,12Z)-octadecadienoyl,2-(4Z,7Z,10Z)-hexadecatrienoyl, 18:2(9Z,12Z)/16:3(4Z,7Z,10Z)) [chloroplast] + 0.00040423 Monogalactosyldiacylglycerol (1-(9Z,12Z,15Z)-octadecatrienoyl,2-(7Z,10Z)-hexadecadienoyl, 18:3(9Z,12Z,15Z)/16:2(7Z,10Z)) [chloroplast] + 0.000403142 Monogalactosyldiacylglycerol (1-(9Z,12Z)-octadecadienoyl,2-(7Z,10Z)-hexadecadienoyl, 18:2(9Z,12Z)/16:2(7Z,10Z)) [chloroplast] + 0.00020103 Monogalactosyldiacylglycerol (1-(9Z,12Z)-octadecadienoyl,2-(7Z)-hexadecenoyl, 18:2(9Z,12Z)/16:1(7Z)) [chloroplast] + 0.00020103 Monogalactosyldiacylglycerol (1-(9Z,12Z)-octadecadienoyl,2-(9Z)-hexadecenoyl, 18:2(9Z,12Z)/16:1(9Z)) [chloroplast] + 0.00020103 Monogalactosyldiacylglycerol (1-(9Z,12Z,15Z)-octadecatrienoyl,2-hexadecanoyl, 18:3(9Z,12Z,15Z)/16:0) [chloroplast] + 0.000200493 Monogalactosyldiacylglycerol (1-(9Z,12Z)-octadecadienoyl,2-hexadecanoyl, 18:2(9Z,12Z)/16:0) [chloroplast] + 0.000269407 Digalactosyldiacylglycerol (1-(9Z,12Z,15Z)-octadecatrienoyl,2-(4Z,7Z,10Z,13Z)-hexadecatetraenoyl, 18:3(9Z,12Z,15Z)/16:4(4Z,7Z,10Z,13Z)) [chloroplast] + 0.000739223 Digalactosyldiacylglycerol (1-(9Z,12Z,15Z)-octadecatrienoyl,2-(7Z,10Z,13Z)-hexadecatrienoyl, 18:3(9Z,12Z,15Z)/16:3(7Z,10Z,13Z)) [chloroplast] + 0.000739223 Digalactosyldiacylglycerol (1-(9Z,12Z,15Z)-octadecatrienoyl,2-(4Z,7Z,10Z)-hexadecatrienoyl, 18:3(9Z,12Z,15Z)/16:3(4Z,7Z,10Z)) [chloroplast] + 0.000536431 Digalactosyldiacylglycerol (1-(9Z,12Z,15Z)-octadecatrienoyl,2-(7Z,10Z)-hexadecadienoyl, 18:3(9Z,12Z,15Z)/16:2(7Z,10Z)) [chloroplast] + 0.000268213 Digalactosyldiacylglycerol (1-(9Z,12Z)-octadecadienoyl,2-(7Z,10Z,13Z)-hexadecatrienoyl, 18:2(9Z,12Z)/16:3(7Z,10Z,13Z)) [chloroplast] + 0.000268213 Digalactosyldiacylglycerol (1-(9Z,12Z)-octadecadienoyl,2-(4Z,7Z,10Z)-hexadecatrienoyl, 18:2(9Z,12Z)/16:3(4Z,7Z,10Z)) [chloroplast] + 0.000535244 Digalactosyldiacylglycerol (1-(9Z,12Z)-octadecadienoyl,2-(7Z,10Z)-hexadecadienoyl, 18:2(9Z,12Z)/16:2(7Z,10Z)) [chloroplast] + 0.000200717 Digalactosyldiacylglycerol (1-(9Z)-octadecenoyl,2-(7Z,10Z,13Z)-hexadecatrienoyl, 18:1(9Z)/16:3(7Z,10Z,13Z)) [chloroplast] + 0.000200717 Digalactosyldiacylglycerol (1-(9Z)-octadecenoyl,2-(4Z,7Z,10Z)-hexadecatrienoyl, 18:1(9Z)/16:3(4Z,7Z,10Z)) [chloroplast] + 0.000400552 Digalactosyldiacylglycerol (1-(9Z)-octadecenoyl,2-(7Z,10Z)-hexadecadienoyl, 18:1(9Z)/16:2(7Z,10Z)) [chloroplast] + 0.00240328 Digalactosyldiacylglycerol (1-(9Z,12Z,15Z)-octadecatrienoyl,2-hexadecanoyl, 18:3(9Z,12Z,15Z)/16:0) [chloroplast] + 0.00030041 Digalactosyldiacylglycerol (1-(9Z,12Z)-octadecadienoyl,2-(7Z)-hexadecenoyl, 18:2(9Z,12Z)/16:1(7Z)) [chloroplast] + 0.00030041 Digalactosyldiacylglycerol (1-(9Z,12Z)-octadecadienoyl,2-(9Z)-hexadecenoyl, 18:2(9Z,12Z)/16:1(9Z)) [chloroplast] + 0.00333054 Digalactosyldiacylglycerol (1-(9Z,12Z)-octadecadienoyl,2-hexadecanoyl, 18:2(9Z,12Z)/16:0) [chloroplast] + 0.000299752 Digalactosyldiacylglycerol (1-(9Z)-octadecenoyl,2-(7Z)-hexadecenoyl, 18:1(9Z)/16:1(7Z)) [chloroplast] + 0.000299752 Digalactosyldiacylglycerol (1-(9Z)-octadecenoyl,2-(9Z)-hexadecenoyl, 18:1(9Z)/16:1(9Z)) [chloroplast] + 0.0017281 Digalactosyldiacylglycerol (1-(9Z)-octadecenoyl,2-hexadecanoyl, 18:1(9Z)/16:0) [chloroplast] + 0.000406767 diacylglyceryl-N,N,N-trimethylhomoserine (18:3(9Z,12Z,15Z)/18:4(5Z,9Z,12Z,15Z)) [cytosol] + 0.00108183 diacylglyceryl-N,N,N-trimethylhomoserine (18:3(9Z,12Z,15Z)/18:3(5Z,9Z,12Z)) [cytosol] + 7.5126e-05 diacylglyceryl-N,N,N-trimethylhomoserine (18:2(9Z,12Z)/18:4(5Z,9Z,12Z,15Z)) [cytosol] + 0.00161842 diacylglyceryl-N,N,N-trimethylhomoserine (18:2(9Z,12Z)/18:3(5Z,9Z,12Z)) [cytosol] + 0.000269737 diacylglyceryl-N,N,N-trimethylhomoserine (18:1(9Z)/18:4(5Z,9Z,12Z,15Z)) [cytosol] + 0.000269737 diacylglyceryl-N,N,N-trimethylhomoserine (18:1(11Z)/18:4(5Z,9Z,12Z,15Z)) [cytosol] + 0.00209495 diacylglyceryl-N,N,N-trimethylhomoserine (16:0/18:4(5Z,9Z,12Z,15Z)) [cytosol] + 0.00040353 diacylglyceryl-N,N,N-trimethylhomoserine (18:2(9Z,12Z)/18:2(9Z,12Z)) [cytosol] + 0.000336279 diacylglyceryl-N,N,N-trimethylhomoserine (18:3(9Z,12Z,15Z)/18:1(9Z)) [cytosol] + 7.45306e-05 diacylglyceryl-N,N,N-trimethylhomoserine (18:2(9Z,12Z)/18:1(9Z)) [cytosol] + 0.000336279 diacylglyceryl-N,N,N-trimethylhomoserine (18:3(9Z,12Z,15Z)/18:1(11Z)) [cytosol] + 7.45306e-05 diacylglyceryl-N,N,N-trimethylhomoserine (18:2(9Z,12Z)/18:1(11Z)) [cytosol] + 0.000403535 diacylglyceryl-N,N,N-trimethylhomoserine (18:1(9Z)/18:3(5Z,9Z,12Z)) [cytosol] + 0.000403535 diacylglyceryl-N,N,N-trimethylhomoserine (18:1(11Z)/18:3(5Z,9Z,12Z)) [cytosol] + 0.00389987 diacylglyceryl-N,N,N-trimethylhomoserine (16:0/18:3(5Z,9Z,12Z)) [cytosol] + 0.000201233 diacylglyceryl-N,N,N-trimethylhomoserine (18:1(9Z)/18:2(9Z,12Z)) [cytosol] + 0.000201233 diacylglyceryl-N,N,N-trimethylhomoserine (18:1(11Z)/18:2(9Z,12Z)) [cytosol] + 7.43346e-05 diacylglyceryl-N,N,N-trimethylhomoserine (18:1(9Z)/18:1(9Z)) [cytosol] + 7.43346e-05 diacylglyceryl-N,N,N-trimethylhomoserine (18:1(9Z)/18:1(11Z)) [cytosol] + 7.43346e-05 diacylglyceryl-N,N,N-trimethylhomoserine (18:1(11Z)/18:1(9Z)) [cytosol] + 7.43346e-05 diacylglyceryl-N,N,N-trimethylhomoserine (18:1(11Z)/18:1(11Z)) [cytosol] + 0.00111119 diacylglyceryl-N,N,N-trimethylhomoserine (16:0/18:2(9Z,12Z)) [cytosol] + 7.6956e-05 diacylglyceryl-N,N,N-trimethylhomoserine (16:0/18:1(9Z)) [cytosol] + 7.6956e-05 diacylglyceryl-N,N,N-trimethylhomoserine (16:0/18:1(11Z)) [cytosol] + 0.000776961 Sulfoquinovosyldiacylglycerol (1-(9Z,12Z,15Z)-octadecatrienoyl,2-hexadecanoyl, 18:3(9Z,12Z,15Z)/16:0) [chloroplast] + 0.000726603 Sulfoquinovosyldiacylglycerol (1-(9Z,12Z)-octadecadienoyl,2-hexadecanoyl, 18:2(9Z,12Z)/16:0) [chloroplast] + 0.000483215 Sulfoquinovosyldiacylglycerol (1-(9Z)-octadecenoyl,2-hexadecanoyl, 18:1(9Z)/16:0) [chloroplast] + 0.000483215 Sulfoquinovosyldiacylglycerol (1-(11Z)-octadecenoyl,2-hexadecanoyl, 18:1(11Z)/16:0) [chloroplast] + 0.00244536 Sulfoquinovosyldiacylglycerol (dihexadecanoyl, n-C16:0) [chloroplast] + 0.00118279 2'-O-all-cis-5,9,12-octadecatrienoyl-sulfoquinovosyldiacylglycerol (2'-18:3(5,9,12)/18:1(9Z)/16:0) [cytosol] + 0.00118279 2'-O-all-cis-5,9,12-octadecatrienoyl-sulfoquinovosyldiacylglycerol (2'-18:3(5,9,12)/18:1(11Z)/16:0) [cytosol] + 0.001185 2'-O-all-cis-5,9,12-octadecatrienoyl-sulfoquinovosyldiacylglycerol (2'-18:3(5,9,12)/18:2(9Z,12Z)/16:0) [cytosol] + 0.00118722 2'-O-all-cis-5,9,12-octadecatrienoyl-sulfoquinovosyldiacylglycerol (2'-18:3(5,9,12)/18:3(9Z,12Z,15Z)/16:0) [cytosol] + 0.001185 2'-O-all-cis-5,9,12,15-octadecatetraenoyl-sulfoquinovosyldiacylglycerol (2'-18:4(5,9,12,15)/18:1(9Z)/16:0) [cytosol] + 0.001185 2'-O-all-cis-5,9,12,15-octadecatetraenoyl-sulfoquinovosyldiacylglycerol (2'-18:4(5,9,12,15)/18:1(11Z)/16:0) [cytosol] + 0.00118721 2'-O-all-cis-5,9,12,15-octadecatetraenoyl-sulfoquinovosyldiacylglycerol (2'-18:4(5,9,12,15)/18:2(9Z,12Z)/16:0) [cytosol] + 0.00118944 2'-O-all-cis-5,9,12,15-octadecatetraenoyl-sulfoquinovosyldiacylglycerol (2'-18:4(5,9,12,15)/18:3(9Z,12Z,15Z)/16:0) [cytosol] + 0.00123218 Phosphatidylglycerol (1-(9Z,12Z,15Z)-octadecatrienoyl,2-(3E)-hexadecenoyl, 18:3(9Z,12Z,15Z)/16:1(3E)) [chloroplast] + 0.000737304 Phosphatidylglycerol (1-(9Z,12Z,15Z)-octadecatrienoyl,2-hexadecanoyl, 18:3(9Z,12Z,15Z)/16:0) [chloroplast] + 0.00335883 Phosphatidylglycerol (1-(9Z,12Z)-octadecadienoyl,2-(3E)-hexadecenoyl, 18:2(9Z,12Z)/16:1(3E)) [chloroplast] + 0.00073531 Phosphatidylglycerol (1-(9Z,12Z)-octadecadienoyl,2-hexadecanoyl, 18:2(9Z,12Z)/16:0) [chloroplast] + 0.000449362 Phosphatidylglycerol (1-(9Z)-octadecenoyl,2-(3E)-hexadecenoyl, 18:1(9Z)/16:1(3E)) [chloroplast] + 0.000449362 Phosphatidylglycerol (1-(11Z)-octadecenoyl,2-(3E)-hexadecenoyl, 18:1(11Z)/16:1(3E)) [chloroplast] + 0.000611114 Phosphatidylglycerol (1-(9Z)-octadecenoyl,2-hexadecanoyl, 18:1(9Z)/16:0) [chloroplast] + 0.000611114 Phosphatidylglycerol (1-(11Z)-octadecenoyl,2-hexadecanoyl, 18:1(11Z)/16:0) [chloroplast] + 0.000196544 phosphatidylethanolamine (18:2(9Z,12Z)/18:3(5Z,9Z,12Z)) [cytosol] + 3.85379e-06 phosphatidylethanolamine (18:1(9Z)/18:4(5Z,9Z,12Z,15Z)) [cytosol] + 9.41615e-05 phosphatidylethanolamine (18:1(9Z)/18:3(5Z,9Z,12Z)) [cytosol] + 0.000127175 phosphatidylethanolamine (18:1(11Z)/18:4(5Z,9Z,12Z,15Z)) [cytosol] + 0.00310733 phosphatidylethanolamine (18:1(11Z)/18:3(5Z,9Z,12Z)) [cytosol] + 0.000653357 phosphatidylethanolamine (18:0/18:4(5Z,9Z,12Z,15Z)) [cytosol] + 0.00234571 phosphatidylethanolamine (18:0/18:3(5Z,9Z,12Z)) [cytosol] + 0.00191944 1-Phosphatidyl-D-myo-inositol (1-(11Z)-octadecenoyl,2-hexadecanoyl, 18:1(11Z)/16:0) [cytosol] + 0.000258387 1-Phosphatidyl-D-myo-inositol (1-(9Z)-octadecenoyl,2-hexadecanoyl, 18:1(9Z)/16:0) [cytosol] + 0.00132863 Triacylglycerol (16:0/18:1(11Z)/16:0) [cytosol] + 0.00132863 Triacylglycerol (16:0/18:1(9Z)/16:0) [cytosol] + 0.00128536 Triacylglycerol (18:0/18:1(9Z)/16:0) [cytosol] + 0.00128838 Triacylglycerol (18:1(11Z)/18:1(11Z)/16:0) [cytosol] + 0.00128838 Triacylglycerol (18:1(11Z)/18:1(9Z)/16:0) [cytosol] + 0.00128838 Triacylglycerol (18:1(9Z)/18:1(11Z)/16:0) [cytosol] + 0.00128838 Triacylglycerol (18:1(9Z)/18:1(9Z)/16:0) [cytosol] + 0.00128536 Triacylglycerol (16:0/18:1(11Z)/18:0) [cytosol] + 0.00128536 Triacylglycerol (16:0/18:1(9Z)/18:0) [cytosol] + 0.00124483 Triacylglycerol (18:0/18:1(9Z)/18:0) [cytosol] + 0.00124766 Triacylglycerol (18:1(11Z)/18:1(11Z)/18:0) [cytosol] + 0.00124766 Triacylglycerol (18:1(11Z)/18:1(9Z)/18:0) [cytosol] + 0.00124766 Triacylglycerol (18:1(9Z)/18:1(11Z)/18:0) [cytosol] + 0.00124766 Triacylglycerol (18:1(9Z)/18:1(9Z)/18:0) [cytosol] + 0.00128838 Triacylglycerol (16:0/18:1(11Z)/18:1(11Z)) [cytosol] + 0.00128838 Triacylglycerol (16:0/18:1(9Z)/18:1(11Z)) [cytosol] + 0.00124766 Triacylglycerol (18:0/18:1(9Z)/18:1(11Z)) [cytosol] + 0.00125051 Triacylglycerol (18:1(11Z)/18:1(11Z)/18:1(11Z)) [cytosol] + 0.00125051 Triacylglycerol (18:1(11Z)/18:1(9Z)/18:1(11Z)) [cytosol] + 0.00125051 Triacylglycerol (18:1(9Z)/18:1(11Z)/18:1(11Z)) [cytosol] + 0.00125051 Triacylglycerol (18:1(9Z)/18:1(9Z)/18:1(11Z)) [cytosol] + 0.00128838 Triacylglycerol (16:0/18:1(11Z)/18:1(9Z)) [cytosol] + 0.00128838 Triacylglycerol (16:0/18:1(9Z)/18:1(9Z)) [cytosol] + 0.00124766 Triacylglycerol (18:0/18:1(9Z)/18:1(9Z)) [cytosol] + 0.00125051 Triacylglycerol (18:1(11Z)/18:1(11Z)/18:1(9Z)) [cytosol] + 0.00125051 Triacylglycerol (18:1(11Z)/18:1(9Z)/18:1(9Z)) [cytosol] + 0.00125051 Triacylglycerol (18:1(9Z)/18:1(11Z)/18:1(9Z)) [cytosol] + 0.00125051 Triacylglycerol (18:1(9Z)/18:1(9Z)/18:1(9Z)) [cytosol] + 0.00129445 Triacylglycerol (16:0/18:1(11Z)/18:3(5Z,9Z,12Z)) [cytosol] + 0.00129445 Triacylglycerol (16:0/18:1(9Z)/18:3(5Z,9Z,12Z)) [cytosol] + 0.00125335 Triacylglycerol (18:0/18:1(9Z)/18:3(5Z,9Z,12Z)) [cytosol] + 0.00125622 Triacylglycerol (18:1(11Z)/18:1(11Z)/18:3(5Z,9Z,12Z)) [cytosol] + 0.00125622 Triacylglycerol (18:1(11Z)/18:1(9Z)/18:3(5Z,9Z,12Z)) [cytosol] + 0.00125622 Triacylglycerol (18:1(9Z)/18:1(11Z)/18:3(5Z,9Z,12Z)) [cytosol] + 0.00125622 Triacylglycerol (18:1(9Z)/18:1(9Z)/18:3(5Z,9Z,12Z)) [cytosol] + 0.0012975 Triacylglycerol (16:0/18:1(11Z)/18:4(5Z,9Z,12Z,15Z)) [cytosol] + 0.0012975 Triacylglycerol (16:0/18:1(9Z)/18:4(5Z,9Z,12Z,15Z)) [cytosol] + 0.00125621 Triacylglycerol (18:0/18:1(9Z)/18:4(5Z,9Z,12Z,15Z)) [cytosol] + 0.0012591 Triacylglycerol (18:1(11Z)/18:1(11Z)/18:4(5Z,9Z,12Z,15Z)) [cytosol] + 0.0012591 Triacylglycerol (18:1(11Z)/18:1(9Z)/18:4(5Z,9Z,12Z,15Z)) [cytosol] + 0.0012591 Triacylglycerol (18:1(9Z)/18:1(11Z)/18:4(5Z,9Z,12Z,15Z)) [cytosol] + 0.0012591 Triacylglycerol (18:1(9Z)/18:1(9Z)/18:4(5Z,9Z,12Z,15Z)) [cytosol] + 0.0370622 Acetate [cytosol] + 0.030046 Propionate (n-C3:0) [cytosol] + 0.0252635 Butyrate (n-C4:0) [cytosol] + 0.0120835 Glycerol [cytosol] + 0.0100836 Chlorophyll a [thylakoid Lumen] + 0.0165469 Chlorophyll b [thylakoid Lumen] + 1.03784e-06 Rhodopsin [eyespot] + 0.000504182 alpha-Carotene [chloroplast] + 0.000100836 Antheraxanthin [thylakoid Lumen] + 0.00141171 beta-Carotene [thylakoid Lumen] + 0.000655436 Loroxanthin [thylakoid Lumen] + 0.00126045 Lutein [thylakoid Lumen] + 0.0005546 Neoxanthin [thylakoid Lumen] + 0.000352927 Violaxanthin [thylakoid Lumen] + 0.000302509 Zeaxanthin [thylakoid Lumen] + 0.001787 Nicotinamide adenine dinucleotide [cytosol] + 4.5e-05 Nicotinamide adenine dinucleotide - reduced [cytosol] + 0.000112 Nicotinamide adenine dinucleotide phosphate [cytosol] + 0.000335 Nicotinamide adenine dinucleotide phosphate - reduced [cytosol] + 2e-06 Biotin [cytosol] + 0.000223 Thiamine monophosphate [cytosol] + 0.000223 Flavin adenine dinucleotide oxidized [cytosol] + 5.9e-05 Reduced glutathione [cytosol] => 92.4 ADP [cytosol] + 92.4 H+ [cytosol] + 92.4 Phosphate [cytosol] + 0.866035 tRNA(Ala) [cytosol] + 0.47517 tRNA(Arg) [cytosol] + 0.214593 tRNA(Asn) [cytosol] + 0.214593 tRNA(Asp) [cytosol] + 0.00766402 tRNA(Cys) [cytosol] + 0.256745 tRNA(Gln) [cytosol] + 0.256745 tRNA(Glu) [cytosol] + 0.325721 tRNA(Gly) [cytosol] + 0.00383201 tRNA(His) [cytosol] + 0.103464 tRNA(Ile) [cytosol] + 0.260577 tRNA(Leu) [cytosol] + 0.0574802 tRNA(Lys) [cytosol] + 0.00766402 tRNA(Met) [cytosol] + 0.107296 tRNA(Phe) [cytosol] + 0.149448 tRNA(Pro) [cytosol] + 0.0651442 tRNA(Ser) [cytosol] + 0.260577 tRNA(Thr) [cytosol] + 0.00383201 tRNA(Trp) [cytosol] + 0.00383201 tRNA(Tyr) [cytosol] + 0.187769 tRNA(Val) [cytosol]